One subsystem of gapseq_com (YunliEricHsieh/IMIC), a genome-scale metabolic model of an organism or community that the file does not name: 6 reactions and 12 genes.
The model file names no subsystems; reactions are grouped by the subsystem or pathway that their identifiers have in BiGG, VMH, KEGG or MetaCyc, so a group may be only a fragment of its pathway.

1. 4-hydroxy-4-methyl-2-oxoglutarate pyruvate-lyase (pyruvate-forming)
   Parapyruvate-c0 -> 2 Pyruvate-c0  (c 8)
   Genes: HLX50_06060

2. 4-hydroxy-4-methyl-2-oxoglutarate pyruvate-lyase (pyruvate-forming)
   2 Pyruvate-c0 -> Parapyruvate-c0  (c 8)
   Genes: HLX50_10320

3. 4-carboxy-4-hydroxy-2-oxoadipate oxaloacetate-lyase (pyruvate-forming)
   Pyruvate-c0 + Oxaloacetate-c0 -> 4-Carboxy-4-hydroxy-2-oxoadipate-c0  (c 8)
   Genes: HLX50_09540 or HLX50_09810

4. 4-carboxy-4-hydroxy-2-oxoadipate oxaloacetate-lyase (pyruvate-forming)
   4-Carboxy-4-hydroxy-2-oxoadipate-c0 -> Pyruvate-c0 + Oxaloacetate-c0  (c 8)
   Genes: HLX50_08140 and HLX50_21235 and HLX50_21240 and HLX50_21245 and HLX50_21395

5. 4-oxalcitromalate aldolase
   Pyruvate-c0 + Oxaloacetate-c0 -> 4-oxalcitromalate-c0  (c 8)
   Genes: HLX50_08055

6. 4-oxalcitromalate aldolase
   4-oxalcitromalate-c0 -> Pyruvate-c0 + Oxaloacetate-c0  (c 8)
   Genes: HLX50_01050 or HLX50_08245

Subsystem: gallate degradation II